One subsystem of AGORA2 Pseudomonas putida W619, a genome-scale metabolic model of Pseudomonas putida W619, version 2.01: 13 reactions and 17 genes.
Reactions are grouped by the subsystem they have in other AGORA2 strains.

1. Erythrose 4-phosphate dehydrogenase, EC 1.2.1.72
   D-Erythrose 4-phosphate + H2O + NAD+ ⇌ 4-Phospho-D-erythronate + 2 H+ + NADH  (cytoplasm)
   Genes: 390235.5.4237.peg or 390235.5.5186.peg

2. Erythronate 4-phosphate (4per) dehydrogenase, EC 1.1.1.290
   4-Phospho-D-erythronate + NAD+ ⇌ H+ + NADH + 2-Oxo-3-hydroxy-4-phosphobutanoate  (cytoplasm)
   Genes: 390235.5.1641_3.peg or 390235.5.2019_4.peg or 390235.5.314_4.peg or 390235.5.3665_4.peg or 390235.5.3924_4.peg or 390235.5.4451_4.peg or 390235.5.671_4.peg

3. O-Phospho-4-hydroxy-L-threonine:2-oxoglutarate aminotransferase, EC 2.6.1.52
   L-glutamate + 2-Oxo-3-hydroxy-4-phosphobutanoate ⇌ 2-Oxoglutarate + O-Phospho-4-hydroxy-L-threonine  (cytoplasm)
   Genes: 390235.5.1377.peg

4. 4-Hydroxy-L-threonine synthase, EC 4.2.3.1
   H2O + O-Phospho-4-hydroxy-L-threonine → 4-Hydroxy-L-threonine + phosphate  (cytoplasm)
   Genes: PPUTW619_RS20960

5. NAD-dependent threonine 4-phosphate dehydrogenase, EC 1.1.1.262
   NAD+ + O-Phospho-4-hydroxy-L-threonine ⇌ 2-Amino-3-oxo-4-phosphonooxybutyrate + H+ + NADH  (cytoplasm)
   Genes: 390235.5.4832_6.peg

6. pyridoxine 5-phosphate synthase, EC 2.6.99.2
   3-Amino-2-oxopropyl phosphate + 1-deoxy-D-xylulose 5-phosphate → 2 H2O + H+ + Pyridoxine 5-phosphate + phosphate  (cytoplasm)
   Genes: 390235.5.1076.peg

7. Pyridoxine 5-Phosphate Oxidase, EC 1.4.3.5
   O2 + Pyridoxine 5-phosphate → Hydrogen peroxide + Pyridoxal 5-phosphate  (cytoplasm)
   Genes: 390235.5.1152.peg

8. pyridoxine 5-phosphate oxidase (anaerboic, EC 1.4.3.5
   NAD+ + Pyridoxine 5-phosphate → H+ + NADH + Pyridoxal 5-phosphate  (cytoplasm)

9. Pyridoxine biosynthesis glutamine amidotransferase, EC 2.4.2.-
   Glyceraldehyde 3-phosphate + L-glutamine + D-ribulose 5-phosphate(2-) → L-glutamate + 3 H2O + H+ + phosphate + Pyridoxal 5-phosphate  (cytoplasm)

10. Pyridoxamine Kinase, EC 2.7.1.35
   ATP + Pyridoxamine → ADP + H+ + Pyridoxamine 5-phosphate  (cytoplasm)
   Genes: PPUTW619_RS26045

11. Pyridoxamine 5-Phosphate Oxidase, EC 1.4.3.5
   H2O + O2 + Pyridoxamine 5-phosphate → Hydrogen peroxide + Ammonium + Pyridoxal 5-phosphate  (cytoplasm)
   Genes: PPUTW619_RS05775

12. Pyridoxal Kinase, EC 2.7.1.35
   ATP + Pyridoxal → ADP + H+ + Pyridoxal 5-phosphate  (cytoplasm)
   Genes: 390235.5.5170_11.peg

13. Pyridoxine Kinase, EC 2.7.1.35
   ATP + Pyridoxine → ADP + H+ + Pyridoxine 5-phosphate  (cytoplasm)
   Genes: PPUTW619_RS26045

Genes: PPUTW619_RS20960, 390235.5.4237.peg, 390235.5.5186.peg, 390235.5.1377.peg, 390235.5.1152.peg, 390235.5.1076.peg, 390235.5.1641_3.peg, 390235.5.2019_4.peg, 390235.5.314_4.peg, 390235.5.3665_4.peg, 390235.5.3924_4.peg, 390235.5.4451_4.peg, 390235.5.671_4.peg, 390235.5.4832_6.peg, PPUTW619_RS05775, PPUTW619_RS26045, 390235.5.5170_11.peg

Subsystem: Vitamin B6 metabolism